Transport, Inner Membrane in Rubrobacter xylanophilus DSM 9941
Subsystem of KBase model GCF_000014185.1, a genome-scale metabolic model of Rubrobacter xylanophilus DSM 9941. It holds 33 reactions and 53 genes.
The model file names no subsystems; reactions are grouped by the subsystem or pathway that their identifiers have in BiGG, VMH, KEGG or MetaCyc, so a group may be only a fragment of its pathway.

1. D-galactose transport via ABC system (rxn05162_c0)
   H2O [cytosol] + ATP [cytosol] + Galactose [extracellular space] → ADP [cytosol] + Phosphate [cytosol] + H+ [cytosol] + Galactose [cytosol]
   Genes: RXYL_RS09515

2. D-xylose transport via ABC system (rxn05167_c0)
   H2O [cytosol] + ATP [cytosol] + Xylose [extracellular space] → ADP [cytosol] + Phosphate [cytosol] + H+ [cytosol] + Xylose [cytosol]
   Genes: RXYL_RS02005

3. Cob(1)alamin transport via ABC system (rxn10147_c0), EC 3.6.3.33
   H2O [cytosol] + ATP [cytosol] + Cbl [extracellular space] → ADP [cytosol] + Phosphate [cytosol] + H+ [cytosol] + Cbl [cytosol]
   Genes: RXYL_RS12390

4. D-glucosamine transport via PEP:Pyr PTS (rxn05569_c0)
   Phosphoenolpyruvate [cytosol] + GLUM [extracellular space] ⇌ Pyruvate [cytosol] + D-Glucosamine phosphate [cytosol]
   Genes: RXYL_RS08820

5. D-fructose transport via PEP:Pyr PTS (rxn05560_c0)
   Phosphoenolpyruvate [cytosol] + D-Fructose [extracellular space] ⇌ Pyruvate [cytosol] + D-fructose-1-phosphate [cytosol]
   Genes: RXYL_RS08820

6. mannitol transport via PEP:Pyr PTS (rxn05617_c0)
   Phosphoenolpyruvate [cytosol] + D-Mannitol [extracellular space] ⇌ Pyruvate [cytosol] + D-mannitol-1-phosphate [cytosol]
   Genes: RXYL_RS08820

7. maltose transport via PEP:Pyr PTS (rxn05607_c0)
   Phosphoenolpyruvate [cytosol] + Maltose [extracellular space] ⇌ Pyruvate [cytosol] + maltose-6-phosphate [cytosol]
   Genes: RXYL_RS08820

8. sucrose transport via PEP:Pyr PTS (rxn05655_c0)
   Phosphoenolpyruvate [cytosol] + Sucrose [extracellular space] ⇌ Pyruvate [cytosol] + 6-Phosphosucrose [cytosol]
   Genes: RXYL_RS08820

9. Galactitol transport via PEP:Pyr PTS (rxn05567_c0)
   Phosphoenolpyruvate [cytosol] + Dulcose [extracellular space] ⇌ Pyruvate [cytosol] + Galactitol 1-phosphate [cytosol]
   Genes: RXYL_RS08820

10. N-Acetyl-D-glucosamine transport via PEP:Pyr PTS (rxn05485_c0)
   Phosphoenolpyruvate [cytosol] + N-Acetyl-D-glucosamine [extracellular space] ⇌ Pyruvate [cytosol] + N-Acetyl-D-glucosamine 6-phosphate [cytosol]
   Genes: RXYL_RS08820 and RXYL_RS08815

11. arbutin transport via PEP:Pyr PTS (rxn05501_c0)
   Phosphoenolpyruvate [cytosol] + Ursin [extracellular space] ⇌ Pyruvate [cytosol] + Arbutin-6P [cytosol]
   Genes: RXYL_RS08820

12. D-sorbitol transport via PEP:Pyr PTS (rxn10184_c0)
   Phosphoenolpyruvate [cytosol] + Sorbitol [extracellular space] ⇌ Pyruvate [cytosol] + Sorbitol 6-phosphate [cytosol]
   Genes: RXYL_RS08820

13. D-mannose transport via PEP:Pyr PTS (rxn05610_c0)
   Phosphoenolpyruvate [cytosol] + D-Mannose [extracellular space] ⇌ Pyruvate [cytosol] + D-mannose-6-phosphate [cytosol]
   Genes: RXYL_RS08820

14. D-glucose transport via PEP:Pyr PTS (rxn05226_c0)
   D-Glucose [extracellular space] + Phosphoenolpyruvate [cytosol] ⇌ Pyruvate [cytosol] + D-glucose-6-phosphate [cytosol]
   Genes: RXYL_RS08820

15. trehalose transport via PEP:Pyr PTS (rxn02005_c0)
   Phosphoenolpyruvate [cytosol] + TRHL [extracellular space] ⇌ Pyruvate [cytosol] + Trehalose 6-phosphate [cytosol]
   Genes: RXYL_RS08820

16. ATP phosphohydrolase (glycerol-3-phosphate-importing) (rxn05158_c0), EC 3.6.3.20, 7.6.2.j
   H2O [cytosol] + ATP [cytosol] + Glycerol-3-phosphate [extracellular space] → ADP [cytosol] + Phosphate [cytosol] + H+ [cytosol] + Glycerol-3-phosphate [cytosol]
   Genes: RXYL_RS10395

17. nonpolar-amino-acid-transporting ATPase (rxn05161_c0), EC 3.6.3.22
   H2O [cytosol] + ATP [cytosol] + L-Leucine [extracellular space] → ADP [cytosol] + Phosphate [cytosol] + H+ [cytosol] + L-Leucine [cytosol]
   Genes: (RXYL_RS01810 and RXYL_RS10185) or RXYL_RS00985 or (RXYL_RS00995 and RXYL_RS10195) or (RXYL_RS10190 and RXYL_RS01820 and RXYL_RS01815) or (RXYL_RS10200 and RXYL_RS00990 and RXYL_RS01825) or RXYL_RS10205

18. spermidine transport via ABC system (rxn05175_c0), EC 3.6.3.31
   H2O [cytosol] + ATP [cytosol] + Spermidine [extracellular space] → ADP [cytosol] + Phosphate [cytosol] + H+ [cytosol] + Spermidine [cytosol]
   Genes: RXYL_RS14555 and RXYL_RS14550 and RXYL_RS14565 and RXYL_RS14560

19. putrescine transport via ABC system (rxn05163_c0), EC 3.6.3.31
   H2O [cytosol] + ATP [cytosol] + Putrescine [extracellular space] → ADP [cytosol] + Phosphate [cytosol] + H+ [cytosol] + Putrescine [cytosol]
   Genes: RXYL_RS14555 and RXYL_RS14550 and RXYL_RS14565 and RXYL_RS14560

20. ATP phosphohydrolase (disaccharide-importing) (rxn05608_c0), EC 3.6.3.18
   H2O [cytosol] + ATP [cytosol] + Amylotriose [extracellular space] → ADP [cytosol] + Phosphate [cytosol] + H+ [cytosol] + Amylotriose [cytosol]
   Genes: RXYL_RS09995 and RXYL_RS09980 and RXYL_RS00325 and RXYL_RS09990 and RXYL_RS10400 and RXYL_RS01085 and RXYL_RS03335 and RXYL_RS09985

21. Maltose-ABC transport (rxn05170_c0), EC 3.6.3.18, 3.6.3.19, 3.A.1.1.-
   H2O [cytosol] + ATP [cytosol] + Maltose [extracellular space] → ADP [cytosol] + Phosphate [cytosol] + H+ [cytosol] + Maltose [cytosol]
   Genes: RXYL_RS09995 or (RXYL_RS09980 and RXYL_RS00325 and RXYL_RS09990 and RXYL_RS10400 and RXYL_RS01085 and RXYL_RS03335 and RXYL_RS09985)

22. acetoacetate transport via proton symport (rxn05484_c0)
   H+ [extracellular space] + Acetoacetate [extracellular space] ⇌ H+ [cytosol] + Acetoacetate [cytosol]
   Genes: RXYL_RS12130

23. Butyrate transport via proton symport, reversible (rxn05683_c0)
   H+ [extracellular space] + Butyrate [extracellular space] ⇌ H+ [cytosol] + Butyrate [cytosol]
   Genes: RXYL_RS12130

24. ATP phosphohydrolase (polar-amino-acid-importing) (rxn05146_c0), EC 3.6.3.21
   H2O [cytosol] + ATP [cytosol] + L-Glutamate [extracellular space] → ADP [cytosol] + Phosphate [cytosol] + L-Glutamate [cytosol] + H+ [cytosol]
   Genes: RXYL_RS02520

25. Glycine betaine transport via ABC system (rxn05181_c0), EC 3.A.1.12.-
   H2O [cytosol] + ATP [cytosol] + BET [extracellular space] → ADP [cytosol] + Phosphate [cytosol] + H+ [cytosol] + BET [cytosol]
   Genes: (RXYL_RS12890 and RXYL_RS07915 and RXYL_RS07920 and RXYL_RS12885) or (RXYL_RS04970 and RXYL_RS16700 and RXYL_RS02885 and RXYL_RS12880) or (RXYL_RS07915 and RXYL_RS12890)

26. nonpolar-amino-acid-transporting ATPase (rxn05165_c0), EC 3.6.3.22
   H2O [cytosol] + ATP [cytosol] + L-Proline [extracellular space] → ADP [cytosol] + Phosphate [cytosol] + H+ [cytosol] + L-Proline [cytosol]
   Genes: RXYL_RS04970 and RXYL_RS16700 and RXYL_RS02885 and RXYL_RS12880

27. manganese transport in via proton symport (rxn05618_c0), EC 2.A.55.-.-
   Mn2+ [extracellular space] + H+ [extracellular space] → Mn2+ [cytosol] + H+ [cytosol]
   Genes: RXYL_RS14390 and RXYL_RS03260 and RXYL_RS01495

28. monosaccharide-transporting ATPase (rxn05160_c0), EC 3.6.3.17
   H2O [cytosol] + ATP [cytosol] + D-Ribose [extracellular space] → ADP [cytosol] + Phosphate [cytosol] + H+ [cytosol] + D-Ribose [cytosol]
   Genes: RXYL_RS02000 and RXYL_RS04800 and RXYL_RS02765 and RXYL_RS04785 and RXYL_RS09505 and RXYL_RS01995 and RXYL_RS15010 and RXYL_RS04790 and RXYL_RS12975

29. Crotono-betaine ABC transport (rxn05192_c0)
   H2O [cytosol] + ATP [cytosol] + crotonobetaine [extracellular space] → ADP [cytosol] + Phosphate [cytosol] + H+ [cytosol] + crotonobetaine [cytosol]
   Genes: RXYL_RS07915 and RXYL_RS12890 and RXYL_RS07920 and RXYL_RS12885

30. maltohexaose transport via ABC system (rxn10174_c0)
   H2O [cytosol] + ATP [cytosol] + Maltohexaose [extracellular space] → ADP [cytosol] + Phosphate [cytosol] + H+ [cytosol] + Maltohexaose [cytosol]
   Genes: RXYL_RS09985 or RXYL_RS09980 or RXYL_RS09995 or (RXYL_RS00325 and RXYL_RS09990 and RXYL_RS10400 and RXYL_RS01085 and RXYL_RS03335)

31. nonpolar-amino-acid-transporting ATPase (rxn05179_c0), EC 3.6.3.22
   H2O [cytosol] + ATP [cytosol] + L-Isoleucine [extracellular space] → ADP [cytosol] + Phosphate [cytosol] + H+ [cytosol] + L-Isoleucine [cytosol]
   Genes: (RXYL_RS01810 and RXYL_RS10185) or RXYL_RS00985 or (RXYL_RS00995 and RXYL_RS10195) or (RXYL_RS10190 and RXYL_RS01820 and RXYL_RS01815) or (RXYL_RS10200 and RXYL_RS00990 and RXYL_RS01825)

32. ATP phosphohydrolase (polar-amino-acid-importing) (rxn05155_c0), EC 3.6.3.21, 7.4.2.1
   H2O [cytosol] + ATP [cytosol] + L-Glutamine [extracellular space] → ADP [cytosol] + Phosphate [cytosol] + L-Glutamine [cytosol] + H+ [cytosol]
   Genes: RXYL_RS02525

33. nonpolar-amino-acid-transporting ATPase (rxn05168_c0), EC 3.6.3.22
   H2O [cytosol] + ATP [cytosol] + L-Valine [extracellular space] → ADP [cytosol] + Phosphate [cytosol] + H+ [cytosol] + L-Valine [cytosol]
   Genes: (RXYL_RS01810 and RXYL_RS10185) or RXYL_RS00985 or (RXYL_RS00995 and RXYL_RS10195) or (RXYL_RS10190 and RXYL_RS01820 and RXYL_RS01815) or (RXYL_RS10200 and RXYL_RS00990 and RXYL_RS01825)